Model Exported from COBRA Toolbox (emilpaulitz/PCM): Galactose metabolism
Organism: Arabidopsis thaliana
7 reactions and 7 genes.

1. galactosylglycerol galactohydrolase (R01104), EC 3.2.1.22
   H2O, water + 3-beta-D-Galactosyl-sn-glycerol -> Glycerol + D-Galactose  (chloroplast)
   Note: Evidence and GPR from Uniprot or BRENDA

2. D-galactose 1-epimerase; (R10619), EC 5.1.3.3
   D-Galactose <-> alpha-D-Galactose  (chloroplast)
   Genes: unknown gene
   Note: Unclear enzyme, but required to connect metabolism

3. ATP:alpha-D-galactose 1-phosphotransferase (R01092), EC 2.7.1.6
   Adenosine 5-triphosphate + H+, proton + alpha-D-Galactose <-> Adenosine 5-diphosphate + alpha-D-Galactose 1-phosphate  (chloroplast)
   Genes: Potri.008G102800 or Potri.010G148100
   Note: Evidence and GPR from Uniprot or BRENDA

4. UDP-glucose:alpha-D-galactose-1-phosphate uridylyltransferase (R00955), EC 2.7.7.12
   UDP-Glucose + alpha-D-Galactose 1-phosphate <-> UDP-alpha-D-galactose + 2 H+, proton + Glucose 1-phosphate  (chloroplast)
   Note: Evidence and GPR from Uniprot or BRENDA

5. UTP:alpha-D-galactose-1-phosphate uridylyltransferase (R00502), EC 2.7.7.10, 2.7.7.64
   Uridine triphosphate + alpha-D-Galactose 1-phosphate <-> Diphosphate, Pyrophosphate + UDP-alpha-D-galactose + H+, proton  (chloroplast)
   Genes: Potri.002G077400 or Potri.005G183200 or Potri.019G034400 or Potri.006G233200
   Note: Evidence and GPR from Uniprot or BRENDA

6. alpha-D-Glucose 1-phosphate 1,6-phosphomutase (R00959), EC 5.4.2.2
   2 H+, proton + Glucose 1-phosphate <-> alpha-D-Glucose 6-phosphate  (chloroplast)
   Genes: LOC117838479

7. sucrose glucohydrolase (R00801), EC 3.2.1.10, 3.2.1.20, 3.2.1.26, 3.2.1.48
   H2O, water + Sucrose -> Glucose + D-Fructose  (chloroplast)
   Note: Evidence and GPR from Uniprot or BRENDA

Genes: LOC117838479, Potri.008G102800, Potri.010G148100, Potri.002G077400, Potri.005G183200, Potri.019G034400, Potri.006G233200